One subsystem of AGORA2 Acinetobacter sp OIFC021, a genome-scale metabolic model of Acinetobacter sp OIFC021, version 2.01: 6 reactions and 2 genes.

reaction | equation | compartment | EC | gene rule | PMID
Chloramphenicol Microbiota nitroreduction | Chloramphenicol + proton + Nicotinamide adenine dinucleotide phosphate - reduced ⇌ Water + Nicotinamide adenine dinucleotide phosphate + Nitrosochloramphenicol | cytosol | - | 903928.3.200.peg or 903928.3.542.peg | -
Cytochrome Cbb3 oxidase (Ubiquinol), periplasmatic | 4 proton [cytosol] + 0.5 O2 [cytosol] + Ubiquinol-8 [cytosol] → Water [cytosol] + 4 proton [periplasm] + Ubiquinone-8 [cytosol] | several | - | - | -
Clonazepam Microbiota nitroreduction | Clonazepam + 3 proton + 3 Nicotinamide adenine dinucleotide phosphate - reduced ⇌ 7-Aminoclonazepam + 2 Water + 3 Nicotinamide adenine dinucleotide phosphate | cytosol | - | 903928.3.200.peg or 903928.3.542.peg | -
H+/K+ Gastric/Non-Gastric P-ATPase And ABC ATPase, periplasmatic | ATP [cytosol] + Water [cytosol] + potassium [periplasm] → ADP [cytosol] + proton [periplasm] + potassium [cytosol] + hydrogenphosphate [cytosol] | several | 3.6.3.10, 3.6.3.12 | - | -
Nitrazepam Microbiota nitroreduction | 3 proton + 3 Nicotinamide adenine dinucleotide phosphate - reduced + Nitrazepam, Benzalin, Neozepam ⇌ 7-Amino Nitrozepam + 2 Water + 3 Nicotinamide adenine dinucleotide phosphate | cytosol | - | 903928.3.200.peg or 903928.3.542.peg | -
NAD(P) transhydrogenase, periplasmatic | 2 proton [periplasm] + Nicotinamide adenine dinucleotide - reduced [cytosol] + Nicotinamide adenine dinucleotide phosphate [cytosol] → 2 proton [cytosol] + Nicotinamide adenine dinucleotide [cytosol] + Nicotinamide adenine dinucleotide phosphate - reduced [cytosol] | several | 1.6.1.1 | - | -

Genes: 903928.3.200.peg, 903928.3.542.peg

Subsystem: Drug metabolism